AGORA2 Streptococcus agalactiae FSL S3 001: Cholesterol metabolism
Organism: Streptococcus agalactiae FSL S3 001
5 reactions and 4 genes.

- Dimethylallyl diphosphate + Isopentenyl diphosphate → Geranyl diphosphate + Diphosphate in the cytosol. Dimethylallyltranstransferase (EC 2.5.1.1), encoded by SAG0047_RS117805 and unknown genes. Rhea 22411; KEGG R01658; MetaNetX MNXR97512.
- Geranyl diphosphate + Isopentenyl diphosphate → Farnesyl diphosphate + Diphosphate in the cytosol. Geranyltranstransferase (EC 2.5.1.10), encoded by (SAG0047_RS117805 and unknown genes or SAG0047_RS117805. Rhea 19364; KEGG R02003; MetaNetX MNXR99634.
- Farnesyl diphosphate + Isopentenyl diphosphate → 2-trans,6-trans,10-trans-geranylgeranyl diphosphate(3-) + Diphosphate in the cytosol. Farnesyltranstransferase (EC 2.5.1.29), encoded by SAG0047_RS115025. MetaNetX MNXR55435.
- Farnesyl diphosphate + Isopentenyl diphosphate → Diphosphate + trans,trans,cis-Geranylgeranyl diphosphate in the cytosol. Farnesyltranstransferase (Trans, Trans, Cis-Geranylgeranyl Diphosphate-Generating) (EC 2.5.1.-), encoded by SAG0047_RS114320. MetaNetX MNXR99666.
- H+ + NADH + O2 + squalene → (S)-2,3-epoxysqualene + H2O + NAD+ in the cytosol. Squalene epoxidase (nad[c]), encoded by WP_017644823.1. MetaNetX MNXR4898.